Cupriavidus_0 (cgj-tang/MAMBO_MCMC_run): Pyrimidine metabolism
Organism: an organism or community that the file does not name
38 reactions and 41 genes.
The model file names no subsystems; reactions are grouped by the subsystem or pathway that their identifiers have in BiGG, VMH, KEGG or MetaCyc, so a group may be only a fragment of its pathway.

reaction | equation | compartment | EC | gene rule | PMID
ATP:nucleoside-diphosphate phosphatransferase | ATP + UDP <-> ADP + UTP | cytosol_0 | 2.7.4.6 | kb|g.551.peg.1012 | -
UTP:ammonia ligase(ADP-forming) | ATP + NH3 + UTP <-> ADP + Phosphate + CTP + 2 H+ | cytosol_0 | 6.3.4.2 | kb|g.551.peg.127 | -
ATP:nucleoside-diphosphate phosphatransferase | ATP + CDP <-> ADP + CTP | cytosol_0 | 2.7.4.6 | kb|g.551.peg.1012 | -
CTP aminohydrolase | H2O + CTP + H+ -> NH3 + UTP | cytosol_0 | 3.5.4.13 | kb|g.551.peg.875 | -
UTP:ammonia ligase(ADP-forming) | H2O + ATP + L-Glutamine + UTP -> ADP + Phosphate + L-Glutamate + CTP + 2 H+ | cytosol_0 | 6.3.4.2 | kb|g.551.peg.127 | -
Cytidine:orthophosphate alpha-D-ribosyltransferase | Phosphate + H+ + Cytidine <-> Cytosine + Ribose 1-phosphate | cytosol_0 | 2.4.2.2 | kb|g.551.peg.3492 | -
Cytosine aminohydrolase | H2O + H+ + Cytosine -> NH3 + Uracil | cytosol_0 | 3.5.4.1 | kb|g.551.peg.4583 | -
UMP:pyrophosphate phosphoribosyltransferase | Uracil + PRPP -> PPi + UMP | cytosol_0 | 2.4.2.9 | ((kb|g.551.peg.606) or (kb|g.551.peg.2238)) and (kb|g.551.peg.606) | -
ATP:nucleoside-phosphate phosphotransferase | ATP + UMP <-> ADP + UDP | cytosol_0 | 2.7.4.14, 2.7.4.22, 2.7.4.4 | kb|g.551.peg.1708 | -
Uracil hydro-lyase (adding D-ribose 5-phosphate) | Uracil + ribose-5-phosphate -> H2O + Pseudouridine 5'-phosphate | cytosol_0 | 3.2.-.-, 4.2.1.70 | (((kb|g.551.peg.2625) or (kb|g.551.peg.1513)) and (kb|g.551.peg.1655)) or (unknown gene and (kb|g.551.peg.147) and (kb|g.551.peg.2338) and (kb|g.551.peg.1160) and (kb|g.551.peg.1035) and (kb|g.551.peg.2224)) | -
Uridine:orthophosphate ribosyltransferase | Phosphate + H+ + Uridine <-> Uracil + Ribose 1-phosphate | cytosol_0 | 2.4.2.2, 2.4.2.3 | kb|g.551.peg.3492 | -
deoxyuridine:orthophosphate 2-deoxy-D-ribosyltransferase | Phosphate + H+ + Deoxyuridine <-> Uracil + deoxyribose-1-phosphate | cytosol_0 | 2.4.2.1, 2.4.2.23, 2.4.2.3 | (kb|g.551.peg.3492) or (kb|g.551.peg.701) | -
Thymidine:orthophosphate deoxyribosyltransferase | Phosphate + H+ + Thymidine <-> Thymine + deoxyribose-1-phosphate | cytosol_0 | 2.4.2.2, 2.4.2.4 | kb|g.551.peg.4685 | -
P1,P4-Bis(5'-nucleosyl)-tetraphosphate nucleotidohydrolase | H2O + UppppU -> UTP + UMP | cytosol_0 | 3.6.1.17 | kb|g.551.peg.6423 | -
ATP:CMP phosphotransferase | ATP + dCMP <-> ADP + dCDP | cytosol_0 | 2.7.4.14, 2.7.4.25 | kb|g.551.peg.2587 | -
ATP:nucleoside-diphosphate phosphatransferase | ATP + dCDP <-> ADP + dCTP | cytosol_0 | 2.7.4.6 | kb|g.551.peg.1012 | -
dCTP aminohydrolase | H2O + H+ + dCTP -> NH3 + dUTP | cytosol_0 | 3.5.4.13 | kb|g.551.peg.875 | -
ATP:nucleoside-diphosphate phosphatransferase | ATP + dUDP <-> ADP + dUTP | cytosol_0 | 2.7.4.6 | kb|g.551.peg.1012 | -
dUTP nucleotidohydrolase | H2O + dUTP -> PPi + dUMP | cytosol_0 | 3.6.1.19, 3.6.1.23 | kb|g.551.peg.2863 | -
5,10-Methylenetetrahydrofolate:dUMP C-methyltransferase | 5-10-Methylenetetrahydrofolate + dUMP -> dTMP + Dihydrofolate | cytosol_0 | 2.1.1.45 | kb|g.551.peg.114 | -
ATP:dTMP phosphotransferase | ATP + dTMP <-> ADP + dTDP | cytosol_0 | 2.7.4.12, 2.7.4.13, 2.7.4.9 | (kb|g.551.peg.661) or (kb|g.551.peg.1580) | -
ATP:nucleoside-diphosphate phosphatransferase | ATP + dTDP <-> ADP + TTP | cytosol_0 | 2.7.4.6 | kb|g.551.peg.1012 | -
5'-nucleotidase (dUMP) | H2O + dUMP -> Phosphate + H+ + Deoxyuridine | cytosol_0 | 3.1.3.5 | kb|g.551.peg.1444 | -
ATP:dTMP phosphotransferase | ATP + dUMP <-> ADP + dUDP | cytosol_0 | 2.7.4.4, 2.7.4.9 | kb|g.551.peg.1708 | -
(S)-Dihydroorotate:oxygen oxidoreductase | O2 + S-Dihydroorotate -> H2O2 + Orotate | cytosol_0 | 1.3.3.1, 1.3.98.1 | kb|g.551.peg.1260 | -
Orotidine-5'-phosphate:pyrophosphate phosphoribosyltransferase | PRPP + Orotate -> PPi + Orotidylic acid | cytosol_0 | 2.4.2.10 | kb|g.551.peg.6604 | -
Orotidine-5'-phosphate carboxy-lyase | H+ + Orotidylic acid -> CO2 + UMP | cytosol_0 | 4.1.1.23 | kb|g.551.peg.2602 | -
ATP:CMP phosphotransferase | ATP + CMP <-> ADP + CDP | cytosol_0 | 2.7.4.14, 2.7.4.25 | kb|g.551.peg.2587 | -
2'-Deoxycytidine diphosphate:oxidized-thioredoxin 2'-oxidoreductase | CDP + trdrd -> H2O + dCDP + trdox | cytosol_0 | 1.17.4.1 | (kb|g.551.peg.2526) or (kb|g.551.peg.2937) | -
TRDR | NADPH + H+ + trdox <-> NADP + trdrd | cytosol_0 | 1.6.4.5, 1.8.1.9 | (kb|g.551.peg.4203) or (kb|g.551.peg.2780) or (kb|g.551.peg.4468) or (kb|g.551.peg.403) or (kb|g.551.peg.2205) | -
2'-Deoxyuridine 5'-diphosphate:oxidized-thioredoxin | UDP + trdrd -> H2O + dUDP + trdox | cytosol_0 | 1.17.4.1 | (kb|g.551.peg.2526) or (kb|g.551.peg.2937) | -
5-Methylcytosine aminohydrolase | H2O + H+ + 5-Methylcytosine -> NH3 + Thymine | cytosol_0 | 3.5.4.1 | kb|g.551.peg.4583 | -
(S)-Dihydroorotate amidohydrolase | H2O + S-Dihydroorotate <-> H+ + N-Carbamoyl-L-aspartate | cytosol_0 | 3.5.2.3 | (kb|g.551.peg.510) or (kb|g.551.peg.838) | -
N-Carbamoyl-beta-alanine amidohydrolase | H2O + 2 H+ + 3-Ureidopropanoate -> CO2 + NH3 + beta-Alanine | cytosol_0 | 3.5.1.6 | kb|g.551.peg.4158 | -
3-Ureidoisobutyrate amidohydrolase | H2O + 2 H+ + 3-Ureidoisobutyrate -> CO2 + NH3 + 3-Aminoisobutanoate | cytosol_0 | 3.5.1.6 | kb|g.551.peg.4158 | -
Carbon-dioxide:L-glutamine amido-ligase (ADP-forming, | H2O + 2 ATP + L-Glutamine + H2CO3 -> 2 ADP + Phosphate + L-Glutamate + H+ + Carbamoylphosphate | cytosol_0 | 6.3.5.5 | (kb|g.551.peg.2487) and (kb|g.551.peg.2192) | -
Carbamoyl-phosphate:L-aspartate carbamoyltransferase | L-Aspartate + Carbamoylphosphate -> Phosphate + 2 H+ + N-Carbamoyl-L-aspartate | cytosol_0 | 2.1.3.2 | kb|g.551.peg.739 | -
ITP:cytidine 5'-phosphotransferase | ITP + Cytidine <-> CMP + IDP | cytosol_0 | 2.7.1.48 | kb|g.551.peg.2587 | -

Genes: kb|g.551.peg.1012, kb|g.551.peg.739, kb|g.551.peg.2602, kb|g.551.peg.4583, kb|g.551.peg.3492, kb|g.551.peg.6423, kb|g.551.peg.2863, kb|g.551.peg.2587, kb|g.551.peg.127, kb|g.551.peg.606, kb|g.551.peg.2238, kb|g.551.peg.2625, kb|g.551.peg.1513, kb|g.551.peg.1655, kb|g.551.peg.147, kb|g.551.peg.2338, kb|g.551.peg.1160, kb|g.551.peg.1035, kb|g.551.peg.2224, kb|g.551.peg.1260, kb|g.551.peg.661, kb|g.551.peg.1580, kb|g.551.peg.114, kb|g.551.peg.510, kb|g.551.peg.838, kb|g.551.peg.2526, kb|g.551.peg.2937, kb|g.551.peg.4685, kb|g.551.peg.875, kb|g.551.peg.4158, kb|g.551.peg.1444, kb|g.551.peg.2487, kb|g.551.peg.2192, kb|g.551.peg.1708, kb|g.551.peg.4203, kb|g.551.peg.2780, kb|g.551.peg.4468, kb|g.551.peg.403, kb|g.551.peg.2205, kb|g.551.peg.6604, kb|g.551.peg.701